# Sulfur relay system - Chlamydia trachomatis F/SWFPminus
KEGG pathway ctfw04122
Organism: Chlamydia trachomatis F/SWFPminus (Prokaryotes > Bacteria > Chlamydiota > Chlamydia)
Genes are placed on KEGG's reference pathway by orthology. The organism may not use every step.
Class: Genetic Information Processing > Folding, sorting and degradation

Genes
SWFP_7861: Cysteine desulfurase [K04487; EC 2.8.1.7]
SWFP_2771: putative cysteine desulfurase [K04487; EC 2.8.1.7]
trmU (SWFP_3061): tRNA (5-methylaminomethyl-2-thiouridylate)-methyltransferase [K00566; EC 2.8.1.13]
